Reactions with no subsystem in an organism or community that the file does not name (part 167 of 174)
Subsystem of irreversible_cochliobolus_maize_leaf_community (niazchebuet/mazie_CH), a genome-scale metabolic model of an organism or community that the file does not name. It holds 3767 reactions and 3447 genes.

3595. Protein-tyrosine-phosphate phosphohydrolase (fwd) (R02585[q]_FWD)
   H2O + Protein Tyrosine Phosphate -> Orthophosphate + Protein Tyrosine  (q)
   Genes: GRMZM2G070315 or GRMZM2G005350 or GRMZM2G070315 or GRMZM2G134389 or GRMZM2G070315 or GRMZM2G159047 or GRMZM2G070315 or GRMZM2G014813 or GRMZM2G070315 or GRMZM2G030463 or GRMZM2G070315 or GRMZM2G086418 or GRMZM2G070315 or GRMZM2G036455 or GRMZM2G070315 or GRMZM5G863550 or GRMZM2G070315 or GRMZM2G119079 or GRMZM2G070315 or GRMZM2G061684 or GRMZM2G070315 or GRMZM2G168087 or GRMZM2G070315 or umc21 or GRMZM2G070315 or GRMZM2G031435 or GRMZM2G070315 or GRMZM2G045404 or GRMZM2G070315 or GRMZM2G084086 or GRMZM2G070315 or GRMZM2G049185 or GRMZM2G070315 or GRMZM2G126765 or GRMZM2G070315 or GRMZM2G031094 or GRMZM2G070315 or GRMZM2G139892 or GRMZM2G070315 or GRMZM2G010775 or GRMZM2G070315 or AC203253.4_FGP001 or GRMZM2G070315 or GRMZM2G060027 or GRMZM2G070315 or GRMZM2G051288 or GRMZM2G070315 or GRMZM2G416491 or GRMZM2G070315 or GRMZM2G042897 or GRMZM2G070315 or GRMZM2G173035 or GRMZM2G070315 or GRMZM2G132468 or GRMZM2G070315 or GRMZM2G319357 or GRMZM2G070315 or AC194264.3_FGP006 or GRMZM2G070315 or GRMZM2G449163 or GRMZM2G070315 or GRMZM2G449177 or GRMZM2G070315 or GRMZM2G146819 or GRMZM2G070315 or GRMZM2G003640 or GRMZM2G005350 or GRMZM2G134389 or GRMZM2G005350 or GRMZM2G159047 or GRMZM2G005350 or GRMZM2G014813 or GRMZM2G005350 or GRMZM2G030463 or GRMZM2G005350 or GRMZM2G086418 or GRMZM2G005350 or GRMZM2G036455 or GRMZM2G005350 or GRMZM5G863550 or GRMZM2G005350 or GRMZM2G119079 or GRMZM2G005350 or GRMZM2G061684 or GRMZM2G005350 or GRMZM2G168087 or GRMZM2G005350 or umc21 or GRMZM2G005350 or GRMZM2G031435 or GRMZM2G005350 or GRMZM2G045404 or GRMZM2G005350 or GRMZM2G084086 or GRMZM2G005350 or GRMZM2G049185 or GRMZM2G005350 or GRMZM2G126765 or GRMZM2G005350 or GRMZM2G031094 or GRMZM2G005350 or GRMZM2G139892 or GRMZM2G005350 or GRMZM2G010775 or GRMZM2G005350 or AC203253.4_FGP001 or GRMZM2G005350 or GRMZM2G060027 or GRMZM2G005350 or GRMZM2G051288 or GRMZM2G005350 or GRMZM2G416491 or GRMZM2G005350 or GRMZM2G042897 or GRMZM2G005350 or GRMZM2G173035 or GRMZM2G005350 or GRMZM2G132468 or GRMZM2G005350 or GRMZM2G319357 or GRMZM2G005350 or AC194264.3_FGP006 or GRMZM2G005350 or GRMZM2G449163 or GRMZM2G005350 or GRMZM2G449177 or GRMZM2G005350 or GRMZM2G146819 or GRMZM2G005350 or GRMZM2G003640 or GRMZM2G134389 or GRMZM2G159047 or GRMZM2G134389 or GRMZM2G014813 or GRMZM2G134389 or GRMZM2G030463 or GRMZM2G134389 or GRMZM2G086418 or GRMZM2G134389 or GRMZM2G036455 or GRMZM2G134389 or GRMZM5G863550 or GRMZM2G134389 or GRMZM2G119079 or GRMZM2G134389 or GRMZM2G061684 or GRMZM2G134389 or GRMZM2G168087 or GRMZM2G134389 or umc21 or GRMZM2G134389 or GRMZM2G031435 or GRMZM2G134389 or GRMZM2G045404 or GRMZM2G134389 or GRMZM2G084086 or GRMZM2G134389 or GRMZM2G049185 or GRMZM2G134389 or GRMZM2G126765 or GRMZM2G134389 or GRMZM2G031094 or GRMZM2G134389 or GRMZM2G139892 or GRMZM2G134389 or GRMZM2G010775 or GRMZM2G134389 or AC203253.4_FGP001 or GRMZM2G134389 or GRMZM2G060027 or GRMZM2G134389 or GRMZM2G051288 or GRMZM2G134389 or GRMZM2G416491 or GRMZM2G134389 or GRMZM2G042897 or GRMZM2G134389 or GRMZM2G173035 or GRMZM2G134389 or GRMZM2G132468 or GRMZM2G134389 or GRMZM2G319357 or GRMZM2G134389 or AC194264.3_FGP006 or GRMZM2G134389 or GRMZM2G449163 or GRMZM2G134389 or GRMZM2G449177 or GRMZM2G134389 or GRMZM2G146819 or GRMZM2G134389 or GRMZM2G003640 or GRMZM2G159047 or GRMZM2G014813 or GRMZM2G159047 or GRMZM2G030463 or GRMZM2G159047 or GRMZM2G086418 or GRMZM2G159047 or GRMZM2G036455 or GRMZM2G159047 or GRMZM5G863550 or GRMZM2G159047 or GRMZM2G119079 or GRMZM2G159047 or GRMZM2G061684 or GRMZM2G159047 or GRMZM2G168087 or GRMZM2G159047 or umc21 or GRMZM2G159047 or GRMZM2G031435 or GRMZM2G159047 or GRMZM2G045404 or GRMZM2G159047 or GRMZM2G084086 or GRMZM2G159047 or GRMZM2G049185 or GRMZM2G159047 or GRMZM2G126765 or GRMZM2G159047 or GRMZM2G031094 or GRMZM2G159047 or GRMZM2G139892 or GRMZM2G159047 or GRMZM2G010775 or GRMZM2G159047 or AC203253.4_FGP001 or GRMZM2G159047 or GRMZM2G060027 or GRMZM2G159047 or GRMZM2G051288 or GRMZM2G159047 or GRMZM2G416491 or GRMZM2G159047 or GRMZM2G042897 or GRMZM2G159047 or GRMZM2G173035 or GRMZM2G159047 or GRMZM2G132468 or GRMZM2G159047 or GRMZM2G319357 or GRMZM2G159047 or AC194264.3_FGP006 or GRMZM2G159047 or GRMZM2G449163 or GRMZM2G159047 or GRMZM2G449177 or GRMZM2G159047 or GRMZM2G146819 or GRMZM2G159047 or GRMZM2G003640 or GRMZM2G014813 or GRMZM2G030463 or GRMZM2G014813 or GRMZM2G086418 or GRMZM2G014813 or GRMZM2G036455 or GRMZM2G014813 or GRMZM5G863550 or GRMZM2G014813 or GRMZM2G119079 or GRMZM2G014813 or GRMZM2G061684 or GRMZM2G014813 or GRMZM2G168087 or GRMZM2G014813 or umc21 or GRMZM2G014813 or GRMZM2G031435 or GRMZM2G014813 or GRMZM2G045404 or GRMZM2G014813 or GRMZM2G084086 or GRMZM2G014813 or GRMZM2G049185 or GRMZM2G014813 or GRMZM2G126765 or GRMZM2G014813 or GRMZM2G031094 or GRMZM2G014813 or GRMZM2G139892 or GRMZM2G014813 or GRMZM2G010775 or GRMZM2G014813 or AC203253.4_FGP001 or GRMZM2G014813 or GRMZM2G060027 or GRMZM2G014813 or GRMZM2G051288 or GRMZM2G014813 or GRMZM2G416491 or GRMZM2G014813 or GRMZM2G042897 or GRMZM2G014813 or GRMZM2G173035 or GRMZM2G014813 or GRMZM2G132468 or GRMZM2G014813 or GRMZM2G319357 or GRMZM2G014813 or AC194264.3_FGP006 or GRMZM2G014813 or GRMZM2G449163 or GRMZM2G014813 or GRMZM2G449177 or GRMZM2G014813 or GRMZM2G146819 or GRMZM2G014813 or GRMZM2G003640 or GRMZM2G030463 or GRMZM2G086418 or GRMZM2G030463 or GRMZM2G036455 or GRMZM2G030463 or GRMZM5G863550 or GRMZM2G030463 or GRMZM2G119079 or GRMZM2G030463 or GRMZM2G061684 or GRMZM2G030463 or GRMZM2G168087 or GRMZM2G030463 or umc21 or GRMZM2G030463 or GRMZM2G031435 or GRMZM2G030463 or GRMZM2G045404 or GRMZM2G030463 or GRMZM2G084086 or GRMZM2G030463 or GRMZM2G049185 or GRMZM2G030463 or GRMZM2G126765 or GRMZM2G030463 or GRMZM2G031094 or GRMZM2G030463 or GRMZM2G139892 or GRMZM2G030463 or GRMZM2G010775 or GRMZM2G030463 or AC203253.4_FGP001 or GRMZM2G030463 or GRMZM2G060027 or GRMZM2G030463 or GRMZM2G051288 or GRMZM2G030463 or GRMZM2G416491 or GRMZM2G030463 or GRMZM2G042897 or GRMZM2G030463 or GRMZM2G173035 or GRMZM2G030463 or GRMZM2G132468 or GRMZM2G030463 or GRMZM2G319357 or GRMZM2G030463 or AC194264.3_FGP006 or GRMZM2G030463 or GRMZM2G449163 or GRMZM2G030463 or GRMZM2G449177 or GRMZM2G030463 or GRMZM2G146819 or GRMZM2G030463 or GRMZM2G003640 or GRMZM2G086418 or GRMZM2G036455 or GRMZM2G086418 or GRMZM5G863550 or GRMZM2G086418 or GRMZM2G119079 or GRMZM2G086418 or GRMZM2G061684 or GRMZM2G086418 or GRMZM2G168087 or GRMZM2G086418 or umc21 or GRMZM2G086418 or GRMZM2G031435 or GRMZM2G086418 or GRMZM2G045404 or GRMZM2G086418 or GRMZM2G084086 or GRMZM2G086418 or GRMZM2G049185 or GRMZM2G086418 or GRMZM2G126765 or GRMZM2G086418 or GRMZM2G031094 or GRMZM2G086418 or GRMZM2G139892 or GRMZM2G086418 or GRMZM2G010775 or GRMZM2G086418 or AC203253.4_FGP001 or GRMZM2G086418 or GRMZM2G060027 or GRMZM2G086418 or GRMZM2G051288 or GRMZM2G086418 or GRMZM2G416491 or GRMZM2G086418 or GRMZM2G042897 or GRMZM2G086418 or GRMZM2G173035 or GRMZM2G086418 or GRMZM2G132468 or GRMZM2G086418 or GRMZM2G319357 or GRMZM2G086418 or AC194264.3_FGP006 or GRMZM2G086418 or GRMZM2G449163 or GRMZM2G086418 or GRMZM2G449177 or GRMZM2G086418 or GRMZM2G146819 or GRMZM2G086418 or GRMZM2G003640 or GRMZM2G036455 or GRMZM5G863550 or GRMZM2G036455 or GRMZM2G119079 or GRMZM2G036455 or GRMZM2G061684 or GRMZM2G036455 or GRMZM2G168087 or GRMZM2G036455 or umc21 or GRMZM2G036455 or GRMZM2G031435 or GRMZM2G036455 or GRMZM2G045404 or GRMZM2G036455 or GRMZM2G084086 or GRMZM2G036455 or GRMZM2G049185 or GRMZM2G036455 or GRMZM2G126765 or GRMZM2G036455 or GRMZM2G031094 or GRMZM2G036455 or GRMZM2G139892 or GRMZM2G036455 or GRMZM2G010775 or GRMZM2G036455 or AC203253.4_FGP001 or GRMZM2G036455 or GRMZM2G060027 or GRMZM2G036455 or GRMZM2G051288 or GRMZM2G036455 or GRMZM2G416491 or GRMZM2G036455 or GRMZM2G042897 or GRMZM2G036455 or GRMZM2G173035 or GRMZM2G036455 or GRMZM2G132468 or GRMZM2G036455 or GRMZM2G319357 or GRMZM2G036455 or AC194264.3_FGP006 or GRMZM2G036455 or GRMZM2G449163 or GRMZM2G036455 or GRMZM2G449177 or GRMZM2G036455 or GRMZM2G146819 or GRMZM2G036455 or GRMZM2G003640 or GRMZM5G863550 or GRMZM2G119079 or GRMZM5G863550 or GRMZM2G061684 or GRMZM5G863550 or GRMZM2G168087 or GRMZM5G863550 or umc21 or GRMZM5G863550 or GRMZM2G031435 or GRMZM5G863550 or GRMZM2G045404 or GRMZM5G863550 or GRMZM2G084086 or GRMZM5G863550 or GRMZM2G049185 or GRMZM5G863550 or GRMZM2G126765 or GRMZM5G863550 or GRMZM2G031094 or GRMZM5G863550 or GRMZM2G139892 or GRMZM5G863550 or GRMZM2G010775 or GRMZM5G863550 or AC203253.4_FGP001 or GRMZM5G863550 or GRMZM2G060027 or GRMZM5G863550 or GRMZM2G051288 or GRMZM5G863550 or GRMZM2G416491 or GRMZM5G863550 or GRMZM2G042897 or GRMZM5G863550 or GRMZM2G173035 or GRMZM5G863550 or GRMZM2G132468 or GRMZM5G863550 or GRMZM2G319357 or GRMZM5G863550 or AC194264.3_FGP006 or GRMZM5G863550 or GRMZM2G449163 or GRMZM5G863550 or GRMZM2G449177 or GRMZM5G863550 or GRMZM2G146819 or GRMZM5G863550 or GRMZM2G003640 or GRMZM2G119079 or GRMZM2G061684 or GRMZM2G119079 or GRMZM2G168087 or GRMZM2G119079 or umc21 or GRMZM2G119079 or GRMZM2G031435 or GRMZM2G119079 or GRMZM2G045404 or GRMZM2G119079 or GRMZM2G084086 or GRMZM2G119079 or GRMZM2G049185 or GRMZM2G119079 or GRMZM2G126765 or GRMZM2G119079 or GRMZM2G031094 or GRMZM2G119079 or GRMZM2G139892 or GRMZM2G119079 or GRMZM2G010775 or GRMZM2G119079 or AC203253.4_FGP001 or GRMZM2G119079 or GRMZM2G060027 or GRMZM2G119079 or GRMZM2G051288 or GRMZM2G119079 or GRMZM2G416491 or GRMZM2G119079 or GRMZM2G042897 or GRMZM2G119079 or GRMZM2G173035 or GRMZM2G119079 or GRMZM2G132468 or GRMZM2G119079 or GRMZM2G319357 or GRMZM2G119079 or AC194264.3_FGP006 or GRMZM2G119079 or GRMZM2G449163 or GRMZM2G119079 or GRMZM2G449177 or GRMZM2G119079 or GRMZM2G146819 or GRMZM2G119079 or GRMZM2G003640 or GRMZM2G061684 or GRMZM2G168087 or GRMZM2G061684 or umc21 or GRMZM2G061684 or GRMZM2G031435 or GRMZM2G061684 or GRMZM2G045404 or GRMZM2G061684 or GRMZM2G084086 or GRMZM2G061684 or GRMZM2G049185 or GRMZM2G061684 or GRMZM2G126765 or GRMZM2G061684 or GRMZM2G031094 or GRMZM2G061684 or GRMZM2G139892 or GRMZM2G061684 or GRMZM2G010775 or GRMZM2G061684 or AC203253.4_FGP001 or GRMZM2G061684 or GRMZM2G060027 or GRMZM2G061684 or GRMZM2G051288 or GRMZM2G061684 or GRMZM2G416491 or GRMZM2G061684 or GRMZM2G042897 or GRMZM2G061684 or GRMZM2G173035 or GRMZM2G061684 or GRMZM2G132468 or GRMZM2G061684 or GRMZM2G319357 or GRMZM2G061684 or AC194264.3_FGP006 or GRMZM2G061684 or GRMZM2G449163 or GRMZM2G061684 or GRMZM2G449177 or GRMZM2G061684 or GRMZM2G146819 or GRMZM2G061684 or GRMZM2G003640 or GRMZM2G168087 or umc21 or GRMZM2G168087 or GRMZM2G031435 or GRMZM2G168087 or GRMZM2G045404 or GRMZM2G168087 or GRMZM2G084086 or GRMZM2G168087 or GRMZM2G049185 or GRMZM2G168087 or GRMZM2G126765 or GRMZM2G168087 or GRMZM2G031094 or GRMZM2G168087 or GRMZM2G139892 or GRMZM2G168087 or GRMZM2G010775 or GRMZM2G168087 or AC203253.4_FGP001 or GRMZM2G168087 or GRMZM2G060027 or GRMZM2G168087 or GRMZM2G051288 or GRMZM2G168087 or GRMZM2G416491 or GRMZM2G168087 or GRMZM2G042897 or GRMZM2G168087 or GRMZM2G173035 or GRMZM2G168087 or GRMZM2G132468 or GRMZM2G168087 or GRMZM2G319357 or GRMZM2G168087 or AC194264.3_FGP006 or GRMZM2G168087 or GRMZM2G449163 or GRMZM2G168087 or GRMZM2G449177 or GRMZM2G168087 or GRMZM2G146819 or GRMZM2G168087 or GRMZM2G003640 or umc21 or GRMZM2G031435 or umc21 or GRMZM2G045404 or umc21 or GRMZM2G084086 or umc21 or GRMZM2G049185 or umc21 or GRMZM2G126765 or umc21 or GRMZM2G031094 or umc21 or GRMZM2G139892 or umc21 or GRMZM2G010775 or umc21 or AC203253.4_FGP001 or umc21 or GRMZM2G060027 or umc21 or GRMZM2G051288 or umc21 or GRMZM2G416491 or umc21 or GRMZM2G042897 or umc21 or GRMZM2G173035 or umc21 or GRMZM2G132468 or umc21 or GRMZM2G319357 or umc21 or AC194264.3_FGP006 or umc21 or GRMZM2G449163 or umc21 or GRMZM2G449177 or umc21 or GRMZM2G146819 or umc21 or GRMZM2G003640 or GRMZM2G031435 or GRMZM2G045404 or GRMZM2G031435 or GRMZM2G084086 or GRMZM2G031435 or GRMZM2G049185 or GRMZM2G031435 or GRMZM2G126765 or GRMZM2G031435 or GRMZM2G031094 or GRMZM2G031435 or GRMZM2G139892 or GRMZM2G031435 or GRMZM2G010775 or GRMZM2G031435 or AC203253.4_FGP001 or GRMZM2G031435 or GRMZM2G060027 or GRMZM2G031435 or GRMZM2G051288 or GRMZM2G031435 or GRMZM2G416491 or GRMZM2G031435 or GRMZM2G042897 or GRMZM2G031435 or GRMZM2G173035 or GRMZM2G031435 or GRMZM2G132468 or GRMZM2G031435 or GRMZM2G319357 or GRMZM2G031435 or AC194264.3_FGP006 or GRMZM2G031435 or GRMZM2G449163 or GRMZM2G031435 or GRMZM2G449177 or GRMZM2G031435 or GRMZM2G146819 or GRMZM2G031435 or GRMZM2G003640 or GRMZM2G045404 or GRMZM2G084086 or GRMZM2G045404 or GRMZM2G049185 or GRMZM2G045404 or GRMZM2G126765 or GRMZM2G045404 or GRMZM2G031094 or GRMZM2G045404 or GRMZM2G139892 or GRMZM2G045404 or GRMZM2G010775 or GRMZM2G045404 or AC203253.4_FGP001 or GRMZM2G045404 or GRMZM2G060027 or GRMZM2G045404 or GRMZM2G051288 or GRMZM2G045404 or GRMZM2G416491 or GRMZM2G045404 or GRMZM2G042897 or GRMZM2G045404 or GRMZM2G173035 or GRMZM2G045404 or GRMZM2G132468 or GRMZM2G045404 or GRMZM2G319357 or GRMZM2G045404 or AC194264.3_FGP006 or GRMZM2G045404 or GRMZM2G449163 or GRMZM2G045404 or GRMZM2G449177 or GRMZM2G045404 or GRMZM2G146819 or GRMZM2G045404 or GRMZM2G003640 or GRMZM2G084086 or GRMZM2G049185 or GRMZM2G084086 or GRMZM2G126765 or GRMZM2G084086 or GRMZM2G031094 or GRMZM2G084086 or GRMZM2G139892 or GRMZM2G084086 or GRMZM2G010775 or GRMZM2G084086 or AC203253.4_FGP001 or GRMZM2G084086 or GRMZM2G060027 or GRMZM2G084086 or GRMZM2G051288 or GRMZM2G084086 or GRMZM2G416491 or GRMZM2G084086 or GRMZM2G042897 or GRMZM2G084086 or GRMZM2G173035 or GRMZM2G084086 or GRMZM2G132468 or GRMZM2G084086 or GRMZM2G319357 or GRMZM2G084086 or AC194264.3_FGP006 or GRMZM2G084086 or GRMZM2G449163 or GRMZM2G084086 or GRMZM2G449177 or GRMZM2G084086 or GRMZM2G146819 or GRMZM2G084086 or GRMZM2G003640 or GRMZM2G049185 or GRMZM2G126765 or GRMZM2G049185 or GRMZM2G031094 or GRMZM2G049185 or GRMZM2G139892 or GRMZM2G049185 or GRMZM2G010775 or GRMZM2G049185 or AC203253.4_FGP001 or GRMZM2G049185 or GRMZM2G060027 or GRMZM2G049185 or GRMZM2G051288 or GRMZM2G049185 or GRMZM2G416491 or GRMZM2G049185 or GRMZM2G042897 or GRMZM2G049185 or GRMZM2G173035 or GRMZM2G049185 or GRMZM2G132468 or GRMZM2G049185 or GRMZM2G319357 or GRMZM2G049185 or AC194264.3_FGP006 or GRMZM2G049185 or GRMZM2G449163 or GRMZM2G049185 or GRMZM2G449177 or GRMZM2G049185 or GRMZM2G146819 or GRMZM2G049185 or GRMZM2G003640 or GRMZM2G126765 or GRMZM2G031094 or GRMZM2G126765 or GRMZM2G139892 or GRMZM2G126765 or GRMZM2G010775 or GRMZM2G126765 or AC203253.4_FGP001 or GRMZM2G126765 or GRMZM2G060027 or GRMZM2G126765 or GRMZM2G051288 or GRMZM2G126765 or GRMZM2G416491 or GRMZM2G126765 or GRMZM2G042897 or GRMZM2G126765 or GRMZM2G173035 or GRMZM2G126765 or GRMZM2G132468 or GRMZM2G126765 or GRMZM2G319357 or GRMZM2G126765 or AC194264.3_FGP006 or GRMZM2G126765 or GRMZM2G449163 or GRMZM2G126765 or GRMZM2G449177 or GRMZM2G126765 or GRMZM2G146819 or GRMZM2G126765 or GRMZM2G003640 or GRMZM2G031094 or GRMZM2G139892 or GRMZM2G031094 or GRMZM2G010775 or GRMZM2G031094 or AC203253.4_FGP001 or GRMZM2G031094 or GRMZM2G060027 or GRMZM2G031094 or GRMZM2G051288 or GRMZM2G031094 or GRMZM2G416491 or GRMZM2G031094 or GRMZM2G042897 or GRMZM2G031094 or GRMZM2G173035 or GRMZM2G031094 or GRMZM2G132468 or GRMZM2G031094 or GRMZM2G319357 or GRMZM2G031094 or AC194264.3_FGP006 or GRMZM2G031094 or GRMZM2G449163 or GRMZM2G031094 or GRMZM2G449177 or GRMZM2G031094 or GRMZM2G146819 or GRMZM2G031094 or GRMZM2G003640 or GRMZM2G139892 or GRMZM2G010775 or GRMZM2G139892 or AC203253.4_FGP001 or GRMZM2G139892 or GRMZM2G060027 or GRMZM2G139892 or GRMZM2G051288 or GRMZM2G139892 or GRMZM2G416491 or GRMZM2G139892 or GRMZM2G042897 or GRMZM2G139892 or GRMZM2G173035 or GRMZM2G139892 or GRMZM2G132468 or GRMZM2G139892 or GRMZM2G319357 or GRMZM2G139892 or AC194264.3_FGP006 or GRMZM2G139892 or GRMZM2G449163 or GRMZM2G139892 or GRMZM2G449177 or GRMZM2G139892 or GRMZM2G146819 or GRMZM2G139892 or GRMZM2G003640 or GRMZM2G010775 or AC203253.4_FGP001 or GRMZM2G010775 or GRMZM2G060027 or GRMZM2G010775 or GRMZM2G051288 or GRMZM2G010775 or GRMZM2G416491 or GRMZM2G010775 or GRMZM2G042897 or GRMZM2G010775 or GRMZM2G173035 or GRMZM2G010775 or GRMZM2G132468 or GRMZM2G010775 or GRMZM2G319357 or GRMZM2G010775 or AC194264.3_FGP006 or GRMZM2G010775 or GRMZM2G449163 or GRMZM2G010775 or GRMZM2G449177 or GRMZM2G010775 or GRMZM2G146819 or GRMZM2G010775 or GRMZM2G003640 or AC203253.4_FGP001 or GRMZM2G060027 or AC203253.4_FGP001 or GRMZM2G051288 or AC203253.4_FGP001 or GRMZM2G416491 or AC203253.4_FGP001 or GRMZM2G042897 or AC203253.4_FGP001 or GRMZM2G173035 or AC203253.4_FGP001 or GRMZM2G132468 or AC203253.4_FGP001 or GRMZM2G319357 or AC203253.4_FGP001 or AC194264.3_FGP006 or AC203253.4_FGP001 or GRMZM2G449163 or AC203253.4_FGP001 or GRMZM2G449177 or AC203253.4_FGP001 or GRMZM2G146819 or AC203253.4_FGP001 or GRMZM2G003640 or GRMZM2G060027 or GRMZM2G051288 or GRMZM2G060027 or GRMZM2G416491 or GRMZM2G060027 or GRMZM2G042897 or GRMZM2G060027 or GRMZM2G173035 or GRMZM2G060027 or GRMZM2G132468 or GRMZM2G060027 or GRMZM2G319357 or GRMZM2G060027 or AC194264.3_FGP006 or GRMZM2G060027 or GRMZM2G449163 or GRMZM2G060027 or GRMZM2G449177 or GRMZM2G060027 or GRMZM2G146819 or GRMZM2G060027 or GRMZM2G003640 or GRMZM2G051288 or GRMZM2G416491 or GRMZM2G051288 or GRMZM2G042897 or GRMZM2G051288 or GRMZM2G173035 or GRMZM2G051288 or GRMZM2G132468 or GRMZM2G051288 or GRMZM2G319357 or GRMZM2G051288 or AC194264.3_FGP006 or GRMZM2G051288 or GRMZM2G449163 or GRMZM2G051288 or GRMZM2G449177 or GRMZM2G051288 or GRMZM2G146819 or GRMZM2G051288 or GRMZM2G003640 or GRMZM2G416491 or GRMZM2G042897 or GRMZM2G416491 or GRMZM2G173035 or GRMZM2G416491 or GRMZM2G132468 or GRMZM2G416491 or GRMZM2G319357 or GRMZM2G416491 or AC194264.3_FGP006 or GRMZM2G416491 or GRMZM2G449163 or GRMZM2G416491 or GRMZM2G449177 or GRMZM2G416491 or GRMZM2G146819 or GRMZM2G416491 or GRMZM2G003640 or GRMZM2G042897 or GRMZM2G173035 or GRMZM2G042897 or GRMZM2G132468 or GRMZM2G042897 or GRMZM2G319357 or GRMZM2G042897 or AC194264.3_FGP006 or GRMZM2G042897 or GRMZM2G449163 or GRMZM2G042897 or GRMZM2G449177 or GRMZM2G042897 or GRMZM2G146819 or GRMZM2G042897 or GRMZM2G003640 or GRMZM2G173035 or GRMZM2G132468 or GRMZM2G173035 or GRMZM2G319357 or GRMZM2G173035 or AC194264.3_FGP006 or GRMZM2G173035 or GRMZM2G449163 or GRMZM2G173035 or GRMZM2G449177 or GRMZM2G173035 or GRMZM2G146819 or GRMZM2G173035 or GRMZM2G003640 or GRMZM2G132468 or GRMZM2G319357 or GRMZM2G132468 or AC194264.3_FGP006 or GRMZM2G132468 or GRMZM2G449163 or GRMZM2G132468 or GRMZM2G449177 or GRMZM2G132468 or GRMZM2G146819 or GRMZM2G132468 or GRMZM2G003640 or GRMZM2G319357 or AC194264.3_FGP006 or GRMZM2G319357 or GRMZM2G449163 or GRMZM2G319357 or GRMZM2G449177 or GRMZM2G319357 or GRMZM2G146819 or GRMZM2G319357 or GRMZM2G003640 or AC194264.3_FGP006 or GRMZM2G449163 or AC194264.3_FGP006 or GRMZM2G449177 or AC194264.3_FGP006 or GRMZM2G146819 or AC194264.3_FGP006 or GRMZM2G003640 or GRMZM2G449163 or GRMZM2G449177 or GRMZM2G449163 or GRMZM2G146819 or GRMZM2G449163 or GRMZM2G003640 or GRMZM2G449177 or GRMZM2G146819 or GRMZM2G449177 or GRMZM2G003640 or GRMZM2G146819 or GRMZM2G003640